EMBL GEMs Acinetobacter radioresistens DSM 6976 NBRC 102413 CIP 103788: Reactions with no subsystem
Organism: Acinetobacter radioresistens DSM 6976 NBRC 102413 CIP 103788
17 reactions and 13 genes.

reaction | equation | compartment | EC | gene rule | PMID
ALCD3: Alcohol dehydrogenase (propanol) | NAD+ + 1-Propanol ⇌ H+ + NADH + Propanal | cytosol | 1.1.1.202 | mdh [WP_005019926_1] or WP_005026271.1 | -
ASR2: Arsenate reductase (thioredoxin) | Arsenate + Reduced thioredoxin → Arsenite + H2O + Oxidized thioredoxin | cytosol | 1.20.4.4 | - | -
CYSS2 | O-Acetyl-L-serine + Thiosulfate → Acetate + S-Sulfo-L-cysteine | cytosol | 2.5.1.47 | WP_005023482.1 | -
ECOAH5_2: 3 hydroxyacyl CoA dehydratase  3 hydroxydodecanoyl CoA | (S)-3-Hydroxydodecanoyl-CoA ⇌ H2O + Trans Dodec 2 enoyl CoA | cytosol | - | WP_005023477.1 | -
GRXR: Glutaredoxin reductase | Glutaredoxin (oxidized) + 2 Reduced glutathione → Glutaredoxin (reduced) + Oxidized glutathione | cytosol | 1.8.4.2 | grxD [WP_005015011_1] or grxC [WP_005018469_1] | -
GTHPe_1: Glutathione peroxidase | Oxidized glutathione + 2 H2O ⇌ 2 Reduced glutathione + Hydrogen peroxide | extracellular space | - | DOM24_RS08090 [WP_005019841_1] | -
HOPNTAL3 | 4-Hydroxy-2-oxopentanoate → Acetaldehyde + Pyruvate | cytosol | 4.1.3.39 | WP_005023198.1 | -
KAT2: 3-ketoacyl-CoA thiolase | 3-Oxohexanoyl-CoA + CoA → Acetyl-CoA + Butanoyl-CoA | cytosol | 2.3.1.9 | WP_005017032.1 or WP_005026287.1 or WP_005027379.1 | -
HMGCOASi: Hydroxymethylglutaryl CoA synthase (ir) | Acetoacetyl-CoA + Acetyl-CoA + H2O → CoA + H+ + Hydroxymethylglutaryl CoA | cytosol | 2.3.3.10 | - | -
KAT3: 3-ketoacyl-CoA thiolase | 3-Oxooctanoyl-CoA + CoA → Acetyl-CoA + Hexanoyl-CoA (n-C6:0CoA) | cytosol | 2.3.1.9 | WP_005017032.1 or WP_005026287.1 | -
KAT4: 3-ketoacyl-CoA thiolase | 3-Oxodecanoyl-CoA + CoA → Acetyl-CoA + Octanoyl-CoA (n-C8:0CoA) | cytosol | 2.3.1.9 | WP_005017032.1 or WP_005026287.1 | -
KAT5: 3-ketoacyl-CoA thiolase | 3-Oxododecanoyl-CoA + CoA → Acetyl-CoA + Decanoyl-CoA (n-C10:0CoA) | cytosol | 2.3.1.9 | WP_005017032.1 or WP_005026287.1 | -
KAT6: 3-ketoacyl-CoA thiolase | 3-Oxotetradecanoyl-CoA + CoA → Acetyl-CoA + Dodecanoyl-CoA (n-C12:0CoA) | cytosol | 2.3.1.9 | WP_005017032.1 or WP_005026287.1 | -
KAT7: 3-ketoacyl-CoA thiolase | 3-Oxohexadecanoyl-CoA + CoA → Acetyl-CoA + Tetradecanoyl-CoA (n-C14:0CoA) | cytosol | 2.3.1.9 | WP_005017032.1 or WP_005026287.1 | -
PGM_1: Phosphoglycerate mutase | 3-Phospho-D-glycerate ⇌ D-Glycerate 2-phosphate | cytosol | 5.4.2.12 | WP_005014914.1 | -
SDPTAi: Succinyldiaminopimelate transaminase | L-Glutamate + N-Succinyl-2-L-amino-6-oxoheptanedioate → 2-Oxoglutarate + N-Succinyl-LL-2,6-diaminoheptanedioate | cytosol | 2.6.1.17 | DOM24_RS09805 [WP_005027156_1] | -
Growth: Biomass reaction | 0.000215957 10-Formyltetrahydrofolate + 0.497466 L-Alanine + 0.000215957 S-Adenosyl-L-methionine + 0.286451 L-Arginine + 0.233442 L-Asparagine + 0.233442 L-Aspartate + 52.4155 ATP + 0.00504062 Calcium + 0.00504062 Chloride + 0.000557809 CoA + 9.68419e-05 Co2+ + 0.129292 CTP + 0.000686609 Cu2+ + 0.0886878 L-Cysteine + 0.0253397 DATP + 0.0261638 DCTP + 0.0261638 DGTP + 0.0253397 DTTP + 0.000215957 FAD + 0.00650293 Fe2+ + 0.00756142 Fe3+ + 0.254849 L-Glutamine + 0.254849 L-Glutamate + 0.59329 Glycine + 0.208303 GTP + 47.0666 H2O + 0.0917461 L-Histidine + 0.281354 L-Isoleucine + 0.189029 Potassium + 0.436303 L-Leucine + 0.332324 L-Lysine + 0.148832 L-Methionine + 0.00840103 Magnesium + 0.000215957 5,10-Methylenetetrahydrofolate + 0.000669178 Mn2+ + 9.68419e-05 Menaquinol 8 + 0.00177318 NAD+ + 0.000432883 NADP+ + 0.179414 L-Phenylalanine + 0.214074 L-Proline + 0.000215957 Pyridoxal 5'-phosphate + 0.000215957 Riboflavin + 0.208977 L-Serine + 0.004201 Sulfate + 0.000215957 5,6,7,8-Tetrahydrofolate + 0.000215957 Thiamine diphosphate + 0.245675 L-Threonine + 0.0550478 L-Tryptophan + 0.133541 L-Tyrosine + 0.0968419 Undecaprenyl-diphospho-N-acetylmuramoyl-(N-acetylglucosamine)-L-ala-D-glu-meso-2,6-diaminopimeloyl-D-ala-D-ala + 0.139553 UTP + 0.409798 L-Valine + 0.000330231 Zinc → 52.2462 ADP + 52.2462 H+ + 52.242 Phosphate + 0.749462 Diphosphate | cytosol | - | - | -

Genes: mdh, WP_005026271.1, WP_005023482.1, WP_005023477.1, grxD, grxC, DOM24_RS08090, WP_005023198.1, WP_005017032.1, WP_005026287.1, WP_005027379.1, WP_005014914.1, DOM24_RS09805